One subsystem of Bacteroides_thetaiotaomicron_VPI_5482&Escherichia_coli_str_K_12_substr_MG1655 (Aruldoss-Immanuel/Community_model), a genome-scale metabolic model of Bacteroides thetaiotaomicron: 3 reactions.

reaction | equation | compartment | EC | gene rule | PMID
beta-glucuronidase, hyaluronan degradation | H2O + hyaluronan => D-glucuronate + hyaluronan degradation product 1 | e org1 | - | - | -
beta-N-acetylhexosaminidase, hyaluronan degradation | H2O + hyaluronan degradation product 1 => N-acetyl-D-glucosamine + hyaluronan biosynthesis, precursor 1 | e org1 | - | - | -
beta-glucuronidase, hyaluronan degradation | 2 H2O + hyaluronan biosynthesis, precursor 1 => N-acetyl-D-glucosamine + D-glucuronate | e org1 | - | - | -

Subsystem: Hyaluronan metabolism